One subsystem of akk_GCF_018847015.1 (Zhangjyfree/fast-mic-manuscript), a genome-scale metabolic model of an organism or community that the file does not name: 27 reactions and 4 genes.

1. Glycerol:NAD+ oxidoreductase, EC 1.1.1.21
   NAD + Glycerol <-> H+ + NADH + D-Glyceraldehyde  (cytosol)
   Genes: NZ_CP072018_1_232 or NZ_CP072018_1_2345 or NZ_CP072018_1_886

2. Glycerol:NADP+ oxidoreductase, EC 1.1.1.21
   NADP + Glycerol <-> H+ + NADPH + D-Glyceraldehyde  (cytosol)
   Genes: NZ_CP072018_1_185 or NZ_CP072018_1_232 or NZ_CP072018_1_2345 or NZ_CP072018_1_886

3. Xylitol:NADP+ oxidoreductase, EC 1.1.1.21
   NADP + Xylitol <-> H+ + NADPH + Xylose  (cytosol)
   Genes: NZ_CP072018_1_185 or NZ_CP072018_1_232 or NZ_CP072018_1_2345 or NZ_CP072018_1_886

4. L-Arabitol:NAD+ 1-oxidoreductase, EC 1.1.1.21
   NAD + L-Lyxitol <-> H+ + NADH + L-Arabinose  (cytosol)
   Genes: NZ_CP072018_1_185 or NZ_CP072018_1_232 or NZ_CP072018_1_2345 or NZ_CP072018_1_886

5. L-Arabitol:NADP+ 1-oxidoreductase, EC 1.1.1.21
   NADP + L-Lyxitol <-> H+ + NADPH + L-Arabinose  (cytosol)
   Genes: NZ_CP072018_1_185 or NZ_CP072018_1_232 or NZ_CP072018_1_2345 or NZ_CP072018_1_886

6. D-Glucitol:NADP+ 1-oxidoreductase, EC 1.1.1.21
   NADP + Sorbitol <-> H+ + D-Glucose + NADPH  (cytosol)
   Genes: NZ_CP072018_1_185 or NZ_CP072018_1_232 or NZ_CP072018_1_2345 or NZ_CP072018_1_886

7. Propane-1,2-diol:NAD+ 1-oxidoreductase, EC 1.1.1.21
   NADP + 1,2-Propanediol <-> H+ + NADPH + Lactaldehyde  (cytosol)
   Genes: NZ_CP072018_1_185 or NZ_CP072018_1_232 or NZ_CP072018_1_2345 or NZ_CP072018_1_886

8. Lactaldehyde:NAD+ 1-oxidoreductase, EC 1.1.1.21
   NAD + Lactaldehyde <-> H+ + NADH + 2-Oxopropanal  (cytosol)
   Genes: NZ_CP072018_1_185 or NZ_CP072018_1_232 or NZ_CP072018_1_2345 or NZ_CP072018_1_886

9. (R)-Lactaldehyde:NAD+ oxidoreductase, EC 1.1.1.21
   NAD + D-Lactaldehyde <-> H+ + NADH + 2-Oxopropanal  (cytosol)
   Genes: NZ_CP072018_1_185 or NZ_CP072018_1_232 or NZ_CP072018_1_2345 or NZ_CP072018_1_886

10. aldose reductase (methylglyoxal), EC 1.1.1.21
   H+ + NADPH + 2-Oxopropanal <-> NADP + Acetol  (cytosol)
   Genes: NZ_CP072018_1_185 or NZ_CP072018_1_232 or NZ_CP072018_1_2345 or NZ_CP072018_1_886

11. Lactaldehyde:NAD+ 1-oxidoreductase, EC 1.1.1.21
   NAD + L-Lactaldehyde <-> H+ + NADH + 2-Oxopropanal  (cytosol)
   Genes: NZ_CP072018_1_185 or NZ_CP072018_1_232 or NZ_CP072018_1_2345 or NZ_CP072018_1_886

12. Alditol:NAD+ 1-oxidoreductase, EC 1.1.1.21
   NAD + Alditol <-> H+ + NADH + Aldose  (cytosol)
   Genes: NZ_CP072018_1_185 or NZ_CP072018_1_232 or NZ_CP072018_1_2345 or NZ_CP072018_1_886

13. Alditol:NADP+ 1-oxidoreductase, EC 1.1.1.21
   NADP + Alditol <-> H+ + NADPH + Aldose  (cytosol)
   Genes: NZ_CP072018_1_185 or NZ_CP072018_1_232 or NZ_CP072018_1_2345 or NZ_CP072018_1_886

14. galactitol:NAD+ 1-oxidoreductase, EC 1.1.1.21
   H+ + NADH + Galactose <-> NAD + Dulcose  (cytosol)
   Genes: NZ_CP072018_1_185 or NZ_CP072018_1_232 or NZ_CP072018_1_2345 or NZ_CP072018_1_886

15. galactitol:NADP+ 1-oxidoreductase, EC 1.1.1.21
   H+ + NADPH + Galactose <-> NADP + Dulcose  (cytosol)
   Genes: NZ_CP072018_1_185 or NZ_CP072018_1_232 or NZ_CP072018_1_2345 or NZ_CP072018_1_886

16. galactitol:NAD+ 1-oxidoreductase, EC 1.1.1.21
   H+ + NADH + beta D-Galactose <-> NAD + Dulcose  (cytosol)
   Genes: NZ_CP072018_1_185 or NZ_CP072018_1_232 or NZ_CP072018_1_2345 or NZ_CP072018_1_886

17. galactitol:NAD+ 1-oxidoreductase, EC 1.1.1.21
   H+ + NADH + alpha-D-Galactose <-> NAD + Dulcose  (cytosol)
   Genes: NZ_CP072018_1_185 or NZ_CP072018_1_232 or NZ_CP072018_1_2345 or NZ_CP072018_1_886

18. galactitol:NADP+ 1-oxidoreductase, EC 1.1.1.21
   H+ + NADPH + beta D-Galactose <-> NADP + Dulcose  (cytosol)
   Genes: NZ_CP072018_1_185 or NZ_CP072018_1_232 or NZ_CP072018_1_2345 or NZ_CP072018_1_886

19. galactitol:NADP+ 1-oxidoreductase, EC 1.1.1.21
   H+ + NADPH + alpha-D-Galactose <-> NADP + Dulcose  (cytosol)
   Genes: NZ_CP072018_1_185 or NZ_CP072018_1_232 or NZ_CP072018_1_2345 or NZ_CP072018_1_886

20. xylitol:NADP+ oxidoreductase, EC 1.1.1.21
   NADP + Xylitol <-> H+ + NADPH + alpha-D-Xylose  (cytosol)
   Genes: NZ_CP072018_1_185 or NZ_CP072018_1_232 or NZ_CP072018_1_2345 or NZ_CP072018_1_886

21. xylitol:NADP+ oxidoreductase, EC 1.1.1.21
   NADP + Xylitol <-> H+ + NADPH + beta-D-Xylose  (cytosol)
   Genes: NZ_CP072018_1_185 or NZ_CP072018_1_232 or NZ_CP072018_1_2345 or NZ_CP072018_1_886

22. L-Arabitol:NAD+ 1-oxidoreductase, EC 1.1.1.21
   NAD + L-Lyxitol <-> H+ + NADH + beta-L-Arabinose  (cytosol)
   Genes: NZ_CP072018_1_185 or NZ_CP072018_1_232 or NZ_CP072018_1_2345 or NZ_CP072018_1_886

23. L-Arabitol:NADP+ 1-oxidoreductase, EC 1.1.1.21
   NADP + L-Lyxitol <-> H+ + NADPH + beta-L-Arabinose  (cytosol)
   Genes: NZ_CP072018_1_185 or NZ_CP072018_1_232 or NZ_CP072018_1_2345 or NZ_CP072018_1_886

24. L-Arabitol:NAD+ 1-oxidoreductase, EC 1.1.1.21
   NAD + L-Lyxitol <-> H+ + NADH + alpha-L-Arabinose  (cytosol)
   Genes: NZ_CP072018_1_185 or NZ_CP072018_1_232 or NZ_CP072018_1_2345 or NZ_CP072018_1_886

25. L-Arabitol:NADP+ 1-oxidoreductase, EC 1.1.1.21
   NADP + L-Lyxitol <-> H+ + NADPH + alpha-L-Arabinose  (cytosol)
   Genes: NZ_CP072018_1_185 or NZ_CP072018_1_232 or NZ_CP072018_1_2345 or NZ_CP072018_1_886

26. Propane-1,2-diol:NAD+ 1-oxidoreductase, EC 1.1.1.21
   NADP + (2S)-propane-1,2-diol <-> H+ + NADPH + L-Lactaldehyde  (cytosol)
   Genes: NZ_CP072018_1_185 or NZ_CP072018_1_232 or NZ_CP072018_1_2345 or NZ_CP072018_1_886

27. Propane-1,2-diol:NAD+ 1-oxidoreductase, EC 1.1.1.21
   NADP + (R)-1,2-Propanediol <-> H+ + NADPH + D-Lactaldehyde  (cytosol)
   Genes: NZ_CP072018_1_185 or NZ_CP072018_1_232 or NZ_CP072018_1_2345 or NZ_CP072018_1_886

Genes: NZ_CP072018_1_232, NZ_CP072018_1_2345, NZ_CP072018_1_886, NZ_CP072018_1_185

Subsystem: methylglyoxal degradation III